Base excision repair - Enterobacter sp. HNDS-6
KEGG pathway enth03410
Organism: Enterobacter sp. HNDS-6 (Prokaryotes > Bacteria > Enterobacteria > Enterobacter)
Projected from a reference pathway through KEGG orthologs, so not all of it need apply to this organism.
Only part of this genome's gene assignments is listed here.
Class: Genetic Information Processing > Replication and repair

[Genes]
xthA (ABFI50_17980): exodeoxyribonuclease III [K01142; EC 3.1.11.2]
tag (ABFI50_10085): DNA-3-methyladenine glycosylase I [K01246; EC 3.2.2.20]
alkA (ABFI50_01695): DNA-3-methyladenine glycosylase II [K01247; EC 3.2.2.21]
ligA (ABFI50_02995): DNA ligase (NAD+) [K01972; EC 6.5.1.2]
polA (ABFI50_08950): DNA polymerase I [K02335; EC 2.7.7.7]
mutY (ABFI50_05395): A/G-specific adenine glycosylase [K03575; EC 3.2.2.31]
ung (ABFI50_03710): uracil-DNA glycosylase [K03648; EC 3.2.2.27]
recJ (ABFI50_05010): single-stranded-DNA-specific exonuclease [K07462; EC 3.1.-.-]
mutM (ABFI50_09715): formamidopyrimidine-DNA glycosylase [K10563; EC 3.2.2.23, 4.2.99.18]
nth (ABFI50_18650): endonuclease III [K10773; EC 3.2.2.-, 4.2.99.18]
